One subsystem of modelKMX_BGL (edkerk/pcSecYeastSpecies), a genome-scale metabolic model of an organism or community that the file does not name: 21465 reactions and 269 genes (part 67 of 97).
The model file names no subsystems; reactions are grouped by the subsystem or pathway that their identifiers have in BiGG, VMH, KEGG or MetaCyc, so a group may be only a fragment of its pathway.

13895. r_1567_6_complex_formation
   KLMA_80235_folding [cell envelope] => r 1567 6 complex [cytoplasm]

13896. r_1627_6_complex_formation
   KLMA_80235_folding [cell envelope] => r 1627 6 complex [cytoplasm]

13897. r_1645_6_complex_formation
   KLMA_80235_folding [cell envelope] => r 1645 6 complex [cytoplasm]

13898. r_1652_6_complex_formation
   KLMA_80235_folding [cell envelope] => r 1652 6 complex [cytoplasm]

13899. r_1656_6_complex_formation
   KLMA_80235_folding [cell envelope] => r 1656 6 complex [cytoplasm]

13900. r_1680_6_complex_formation
   KLMA_80235_folding [cell envelope] => r 1680 6 complex [cytoplasm]

13901. sec_Vps4p_Vps27p_Apl6p_Aps3p_Apm3p_Apl5p_Vam3p_complex_formation
   KLMA_80235_folding [cell envelope] + KLMA 10480 folding [cytoplasm] + KLMA 30206 folding [cytoplasm] + KLMA 60342 folding [cytoplasm] + KLMA 60372 folding[Golgi] [Golgi] + KLMA 60344 folding [cytoplasm] + KLMA_20419_folding [lipid particle] => sec Vps4p Vps27p Apl6p Aps3p Apm3p Apl5p Vam3p complex [cytoplasm]

13902. KLMA_80238_Post_translation_PSTA_sec_BIP_NEFS_complex
   7 ATP [cytoplasm] + 7 H2O [cytoplasm] + KLMA 80238 translocate 3 [cytoplasm] => 7 H+ [cytoplasm] + 7 ADP [cytoplasm] + 7 phosphate [cytoplasm] + KLMA_80238 [endoplasmic reticulum]

13903. KLMA_80238_Survaliancecplx formation of misfoled protein_Yos9p_Hrd1p_Hrd3p
   8 Ubiquitin for Transfer [cytoplasm] + KLMA_80238_misf_G5 [endoplasmic reticulum] => 8 Ubiquitin [cytoplasm] + KLMA 80238 misf G6 [cytoplasm]

13904. KLMA 80238 mature LDSV Arf1p Sec3p Sec5p Sec6p Sec8p Sec10p Sec15p Exo70p Exo84p Sec4p Chc1p Clc1p
   H2O [cytoplasm] + GTP [cytoplasm] + KLMA 80238 mature[Golgi] [Golgi] => H+ [cytoplasm] + phosphate [cytoplasm] + GDP [cytoplasm] + KLMA_80238_folding [cell envelope]

13905. r_1023_complex_formation
   KLMA_80238_folding [cell envelope] => r 1023 complex [cytoplasm]

13906. r_1024_1_complex_formation
   KLMA_80238_folding [cell envelope] => r 1024 1 complex [cytoplasm]

13907. KLMA_80273_Post_translation_PSTA_sec_BIP_NEFS_complex
   14 ATP [cytoplasm] + 14 H2O [cytoplasm] + KLMA 80273 translocate 3 [cytoplasm] => 14 H+ [cytoplasm] + 14 ADP [cytoplasm] + 14 phosphate [cytoplasm] + KLMA_80273 [endoplasmic reticulum]

13908. KLMA_80273_Survaliancecplx formation of misfoled protein_Yos9p_Hrd1p_Hrd3p
   8 Ubiquitin for Transfer [cytoplasm] + KLMA_80273_misf_G5 [endoplasmic reticulum] => 8 Ubiquitin [cytoplasm] + KLMA 80273 misf G6 [cytoplasm]

13909. KLMA 80273 mature LDSV Arf1p Sec3p Sec5p Sec6p Sec8p Sec10p Sec15p Exo70p Exo84p Sec4p Chc1p Clc1p
   H2O [cytoplasm] + GTP [cytoplasm] + KLMA 80273 mature[Golgi] [Golgi] => H+ [cytoplasm] + phosphate [cytoplasm] + GDP [cytoplasm] + KLMA_80273_folding [cell envelope]

13910. r_1321_7_fwd_complex_formation
   KLMA_80273_folding [cell envelope] => r 1321 7 fwd complex [cytoplasm]

13911. r_1321_7_rvs_complex_formation
   KLMA_80273_folding [cell envelope] => r 1321 7 rvs complex [cytoplasm]

13912. r_1323_7_fwd_complex_formation
   KLMA_80273_folding [cell envelope] => r 1323 7 fwd complex [cytoplasm]

13913. r_1323_7_rvs_complex_formation
   KLMA_80273_folding [cell envelope] => r 1323 7 rvs complex [cytoplasm]

13914. r_1324_7_fwd_complex_formation
   KLMA_80273_folding [cell envelope] => r 1324 7 fwd complex [cytoplasm]

13915. r_1324_7_rvs_complex_formation
   KLMA_80273_folding [cell envelope] => r 1324 7 rvs complex [cytoplasm]

13916. r_1331_7_fwd_complex_formation
   KLMA_80273_folding [cell envelope] => r 1331 7 fwd complex [cytoplasm]

13917. r_1331_7_rvs_complex_formation
   KLMA_80273_folding [cell envelope] => r 1331 7 rvs complex [cytoplasm]

13918. r_1334_7_fwd_complex_formation
   KLMA_80273_folding [cell envelope] => r 1334 7 fwd complex [cytoplasm]

13919. r_1334_7_rvs_complex_formation
   KLMA_80273_folding [cell envelope] => r 1334 7 rvs complex [cytoplasm]

13920. r_1335_7_fwd_complex_formation
   KLMA_80273_folding [cell envelope] => r 1335 7 fwd complex [cytoplasm]

13921. r_1335_7_rvs_complex_formation
   KLMA_80273_folding [cell envelope] => r 1335 7 rvs complex [cytoplasm]

13922. r_1336_7_fwd_complex_formation
   KLMA_80273_folding [cell envelope] => r 1336 7 fwd complex [cytoplasm]

13923. r_1336_7_rvs_complex_formation
   KLMA_80273_folding [cell envelope] => r 1336 7 rvs complex [cytoplasm]

13924. r_1337_7_fwd_complex_formation
   KLMA_80273_folding [cell envelope] => r 1337 7 fwd complex [cytoplasm]

13925. r_1337_7_rvs_complex_formation
   KLMA_80273_folding [cell envelope] => r 1337 7 rvs complex [cytoplasm]

13926. r_1338_7_fwd_complex_formation
   KLMA_80273_folding [cell envelope] => r 1338 7 fwd complex [cytoplasm]

13927. r_1338_7_rvs_complex_formation
   KLMA_80273_folding [cell envelope] => r 1338 7 rvs complex [cytoplasm]

13928. r_1339_7_fwd_complex_formation
   KLMA_80273_folding [cell envelope] => r 1339 7 fwd complex [cytoplasm]

13929. r_1339_7_rvs_complex_formation
   KLMA_80273_folding [cell envelope] => r 1339 7 rvs complex [cytoplasm]

13930. r_1343_7_fwd_complex_formation
   KLMA_80273_folding [cell envelope] => r 1343 7 fwd complex [cytoplasm]

13931. r_1343_7_rvs_complex_formation
   KLMA_80273_folding [cell envelope] => r 1343 7 rvs complex [cytoplasm]

13932. r_1344_7_fwd_complex_formation
   KLMA_80273_folding [cell envelope] => r 1344 7 fwd complex [cytoplasm]

13933. r_1344_7_rvs_complex_formation
   KLMA_80273_folding [cell envelope] => r 1344 7 rvs complex [cytoplasm]

13934. r_1350_7_fwd_complex_formation
   KLMA_80273_folding [cell envelope] => r 1350 7 fwd complex [cytoplasm]

13935. r_1350_7_rvs_complex_formation
   KLMA_80273_folding [cell envelope] => r 1350 7 rvs complex [cytoplasm]

13936. r_1355_7_fwd_complex_formation
   KLMA_80273_folding [cell envelope] => r 1355 7 fwd complex [cytoplasm]

13937. r_1355_7_rvs_complex_formation
   KLMA_80273_folding [cell envelope] => r 1355 7 rvs complex [cytoplasm]

13938. r_1380_7_fwd_complex_formation
   KLMA_80273_folding [cell envelope] => r 1380 7 fwd complex [cytoplasm]

13939. r_1380_7_rvs_complex_formation
   KLMA_80273_folding [cell envelope] => r 1380 7 rvs complex [cytoplasm]

13940. r_1381_7_fwd_complex_formation
   KLMA_80273_folding [cell envelope] => r 1381 7 fwd complex [cytoplasm]

13941. r_1381_7_rvs_complex_formation
   KLMA_80273_folding [cell envelope] => r 1381 7 rvs complex [cytoplasm]

13942. r_1382_8_fwd_complex_formation
   KLMA_80273_folding [cell envelope] => r 1382 8 fwd complex [cytoplasm]

13943. r_1382_8_rvs_complex_formation
   KLMA_80273_folding [cell envelope] => r 1382 8 rvs complex [cytoplasm]

13944. r_1383_2_fwd_complex_formation
   KLMA_80273_folding [cell envelope] => r 1383 2 fwd complex [cytoplasm]

13945. r_1383_2_rvs_complex_formation
   KLMA_80273_folding [cell envelope] => r 1383 2 rvs complex [cytoplasm]

13946. r_1390_7_fwd_complex_formation
   KLMA_80273_folding [cell envelope] => r 1390 7 fwd complex [cytoplasm]

13947. r_1390_7_rvs_complex_formation
   KLMA_80273_folding [cell envelope] => r 1390 7 rvs complex [cytoplasm]

13948. r_1392_7_fwd_complex_formation
   KLMA_80273_folding [cell envelope] => r 1392 7 fwd complex [cytoplasm]

13949. r_1392_7_rvs_complex_formation
   KLMA_80273_folding [cell envelope] => r 1392 7 rvs complex [cytoplasm]

13950. r_1398_7_fwd_complex_formation
   KLMA_80273_folding [cell envelope] => r 1398 7 fwd complex [cytoplasm]

13951. r_1398_7_rvs_complex_formation
   KLMA_80273_folding [cell envelope] => r 1398 7 rvs complex [cytoplasm]

13952. r_1426_6_fwd_complex_formation
   KLMA_80273_folding [cell envelope] => r 1426 6 fwd complex [cytoplasm]

13953. r_1426_6_rvs_complex_formation
   KLMA_80273_folding [cell envelope] => r 1426 6 rvs complex [cytoplasm]

13954. r_1434_6_fwd_complex_formation
   KLMA_80273_folding [cell envelope] => r 1434 6 fwd complex [cytoplasm]

13955. r_1434_6_rvs_complex_formation
   KLMA_80273_folding [cell envelope] => r 1434 6 rvs complex [cytoplasm]

13956. r_1562_7_fwd_complex_formation
   KLMA_80273_folding [cell envelope] => r 1562 7 fwd complex [cytoplasm]

13957. r_1562_7_rvs_complex_formation
   KLMA_80273_folding [cell envelope] => r 1562 7 rvs complex [cytoplasm]

13958. r_1568_7_fwd_complex_formation
   KLMA_80273_folding [cell envelope] => r 1568 7 fwd complex [cytoplasm]

13959. r_1568_7_rvs_complex_formation
   KLMA_80273_folding [cell envelope] => r 1568 7 rvs complex [cytoplasm]

13960. KLMA_80276 Signal peptidase
   H2O [cytoplasm] + KLMA 80276 translocate 3 [cytoplasm] => KLMA_80276 [endoplasmic reticulum] + KLMA_80276_sp [endoplasmic reticulum]

13961. KLMA_80276_ERNG_NG_OSTC_complex ER N-glycosylation
   3 Glucose(3)Mannose(9)GlucoseNAc(2)-PP-dolichol [endoplasmic reticulum] + KLMA_80276 [endoplasmic reticulum] => 3 dolichyl phosphate[endoplasmic reticulum] + KLMA_80276_G3M9 [endoplasmic reticulum]

13962. KLMA_80276_export sp to cytosol
   KLMA_80276_sp [endoplasmic reticulum] => KLMA 80276 sp [cytoplasm]

13963. KLMA_80276_M9_Survaliancecplx formation of misfoled protein_Yos9p_Hrd1p_Hrd3p
   8 Ubiquitin for Transfer [cytoplasm] + KLMA_80276_M9_misf_G5 [endoplasmic reticulum] => 8 Ubiquitin [cytoplasm] + KLMA 80276 M9 misf G6 [cytoplasm]

13964. KLMA 80276 M9 ERAD sec Dsk2p Rad23p Png1p Uba1p complex
   KLMA 80276 M9 misf G6 [cytoplasm] => 6 N-acetyl-alpha-D-glucosamine 1-phosphate [cytoplasm] + 21 D-mannose [endoplasmic reticulum] + KLMA 80276 misfolding [cytoplasm]

13965. KLMA 80276 M8 GNG G4 mature LDSV Arf1p Sec3p Sec5p Sec6p Sec8p Sec10p Sec15p Exo70p Exo84p Sec4p Chc1p Clc1p
   H2O [cytoplasm] + GTP [cytoplasm] + KLMA 80276 M8 GNG G4 mature[Golgi] [Golgi] => H+ [cytoplasm] + phosphate [cytoplasm] + GDP [cytoplasm] + KLMA_80276_folding [cell envelope]

13966. r_0319_complex_formation
   KLMA_80276_folding [cell envelope] => r 0319 complex [cytoplasm]

13967. KLMA_80292 Signal peptidase
   H2O [cytoplasm] + KLMA 80292 translocate 3 [cytoplasm] => KLMA_80292 [endoplasmic reticulum] + KLMA_80292_sp [endoplasmic reticulum]

13968. KLMA_80292_ERNG_NG_OSTC_complex ER N-glycosylation
   Glucose(3)Mannose(9)GlucoseNAc(2)-PP-dolichol [endoplasmic reticulum] + KLMA_80292 [endoplasmic reticulum] => dolichyl phosphate[endoplasmic reticulum] + KLMA_80292_G3M9 [endoplasmic reticulum]

13969. KLMA_80292_export sp to cytosol
   KLMA_80292_sp [endoplasmic reticulum] => KLMA 80292 sp [cytoplasm]

13970. KLMA 80292 M9 ERADM sec Sbh1p Sss1p Ssh1p Cdc48p Ubx2p Ufd1p Npl4p complex
   8 Ubiquitin for Transfer [cytoplasm] + KLMA_80292_M9_misf_G5 [endoplasmic reticulum] => 8 Ubiquitin [cytoplasm] + KLMA 80292 M9 misf G6 [cytoplasm]

13971. KLMA 80292 M9 ERAD sec Dsk2p Rad23p Png1p Uba1p complex
   KLMA 80292 M9 misf G6 [cytoplasm] => 2 N-acetyl-alpha-D-glucosamine 1-phosphate [cytoplasm] + 7 D-mannose [endoplasmic reticulum] + KLMA 80292 misfolding [cytoplasm]

13972. KLMA 80292 M8 GNG G4 mature GLER COPI formation Arf1p Gea1p Gea2p Rer1p Erd2p Cop1p Sec26p Sec27p Sec21p Ret2p Sec28p Ret3p
   2 H2O [cytoplasm] + 2 GTP [cytoplasm] + KLMA 80292 M8 GNG G4 mature[Golgi] [Golgi] => 2 H+ [cytoplasm] + 2 phosphate [cytoplasm] + 2 GDP [cytoplasm] + KLMA 80292 M8 GNG G4 mature COPI G1 [cytoplasm]

13973. KLMA 80292 M8 GNG G4 mature GLER COPI uncoating and fission Rer1p Ret2p Cop1p Sec27p Sec21p Bet1p
   KLMA 80292 M8 GNG G4 mature COPI G1 [cytoplasm] => KLMA_80292_mature [endoplasmic reticulum]

13974. Importing KLMA_80296 into m
   KLMA 80296 peptide [cytoplasm] => KLMA 80296 peptide [mitochondrion]

13975. export KLMA_80296 subunit from m
   KLMA 80296 subunit [mitochondrion] => KLMA 80296 subunit [cytoplasm]

13976. KLMA_80322 Signal peptidase
   H2O [cytoplasm] + KLMA 80322 translocate 3 [cytoplasm] => KLMA_80322 [endoplasmic reticulum] + KLMA_80322_sp [endoplasmic reticulum]

13977. KLMA_80322_OG_EROG_Pmt2p_Pmt5p_Pmt1p_Pmt6p_Pmt4p_Pmt3p_complex ER O-glycosylation
   dolichyl D-mannosyl phosphate [endoplasmic reticulum] + KLMA_80322 [endoplasmic reticulum] => dolichyl phosphate[endoplasmic reticulum] + KLMA_80322_OG_M1 [endoplasmic reticulum]

13978. KLMA_80322_export sp to cytosol
   KLMA_80322_sp [endoplasmic reticulum] => KLMA 80322 sp [cytoplasm]

13979. KLMA_80322_OG_M1_Survaliancecplx formation of misfoled protein_Yos9p_Hrd1p_Hrd3p
   8 Ubiquitin for Transfer [cytoplasm] + KLMA_80322_OG_M1_misf_G5 [endoplasmic reticulum] => 8 Ubiquitin [cytoplasm] + KLMA 80322 OG M1 misf G6 [cytoplasm]

13980. KLMA 80322 OG M1 ERAD sec Dsk2p Rad23p Png1p Uba1p complex
   KLMA 80322 OG M1 misf G6 [cytoplasm] => D-mannose [endoplasmic reticulum] + KLMA 80322 misfolding [cytoplasm]

13981. KLMA 80322 OG M1 GOG G2 mature transportFromGolgiToOthercompartment
   KLMA 80322 OG M1 GOG G2 mature[Golgi] [Golgi] => KLMA 80322 folding [mitochondrion]

13982. r_0175_5_complex_formation
   KLMA 80322 folding [mitochondrion] => r 0175 5 complex [cytoplasm]

13983. r_1223_1_complex_formation
   KLMA 80322 folding [mitochondrion] => r 1223 1 complex [cytoplasm]

13984. r_1225_1_complex_formation
   KLMA 80322 folding [mitochondrion] => r 1225 1 complex [cytoplasm]

13985. r_1227_1_complex_formation
   KLMA 80322 folding [mitochondrion] => r 1227 1 complex [cytoplasm]

13986. r_1229_1_complex_formation
   KLMA 80322 folding [mitochondrion] => r 1229 1 complex [cytoplasm]

13987. r_1231_1_complex_formation
   KLMA 80322 folding [mitochondrion] => r 1231 1 complex [cytoplasm]

13988. r_1280_1_complex_formation
   KLMA 80322 folding [mitochondrion] => r 1280 1 complex [cytoplasm]

13989. r_1287_1_complex_formation
   KLMA 80322 folding [mitochondrion] => r 1287 1 complex [cytoplasm]

13990. r_1290_1_complex_formation
   KLMA 80322 folding [mitochondrion] => r 1290 1 complex [cytoplasm]

13991. r_1302_1_complex_formation
   KLMA 80322 folding [mitochondrion] => r 1302 1 complex [cytoplasm]

13992. Importing KLMA_80336 into m
   KLMA 80336 peptide [cytoplasm] => KLMA 80336 peptide [mitochondrion]

13993. export KLMA_80336 subunit from m
   KLMA 80336 subunit [mitochondrion] => KLMA 80336 subunit [cytoplasm]

13994. KLMA_80337_Post_translation_PSTB_sec_Get1_Get2_complex
   KLMA 80337 translocate 2 [cytoplasm] => KLMA_80337 [endoplasmic reticulum]

13995. KLMA 80337 GPI G6 ERADM sec Sbh1p Sss1p Ssh1p Cdc48p Ubx2p Ufd1p Npl4p complex
   8 Ubiquitin for Transfer [cytoplasm] + KLMA_80337_GPI_G6_misf_G5 [endoplasmic reticulum] => 8 Ubiquitin [cytoplasm] + KLMA 80337 GPI G6 misf G6 [cytoplasm]

13996. KLMA 80337 GPI G6 mature GLER COPI formation Arf1p Gea1p Gea2p Rer1p Erd2p Cop1p Sec26p Sec27p Sec21p Ret2p Sec28p Ret3p
   2 H2O [cytoplasm] + 2 GTP [cytoplasm] + KLMA 80337 GPI G6 mature[Golgi] [Golgi] => 2 H+ [cytoplasm] + 2 phosphate [cytoplasm] + 2 GDP [cytoplasm] + KLMA 80337 GPI G6 mature COPI G1 [cytoplasm]

13997. KLMA 80337 GPI G6 mature GLER COPI uncoating and fission Rer1p Ret2p Cop1p Sec27p Sec21p Bet1p
   KLMA 80337 GPI G6 mature COPI G1 [cytoplasm] => KLMA_80337_mature [endoplasmic reticulum]

13998. KLMA_80337_GPI_G6_mature_GLER3_final demand
   KLMA_80337_mature [endoplasmic reticulum] => KLMA_80337_folding [endoplasmic reticulum membrane]

13999. r_1223_8_complex_formation
   KLMA_80337_folding [endoplasmic reticulum membrane] => r 1223 8 complex [cytoplasm]

14000. r_1225_8_complex_formation
   KLMA_80337_folding [endoplasmic reticulum membrane] => r 1225 8 complex [cytoplasm]

14001. r_1227_7_complex_formation
   KLMA_80337_folding [endoplasmic reticulum membrane] => r 1227 7 complex [cytoplasm]

14002. r_1229_7_complex_formation
   KLMA_80337_folding [endoplasmic reticulum membrane] => r 1229 7 complex [cytoplasm]

14003. r_1231_7_complex_formation
   KLMA_80337_folding [endoplasmic reticulum membrane] => r 1231 7 complex [cytoplasm]

14004. r_1280_7_complex_formation
   KLMA_80337_folding [endoplasmic reticulum membrane] => r 1280 7 complex [cytoplasm]

14005. r_1287_7_complex_formation
   KLMA_80337_folding [endoplasmic reticulum membrane] => r 1287 7 complex [cytoplasm]

14006. r_1290_7_complex_formation
   KLMA_80337_folding [endoplasmic reticulum membrane] => r 1290 7 complex [cytoplasm]

14007. r_1300_6_complex_formation
   KLMA_80337_folding [endoplasmic reticulum membrane] => r 1300 6 complex [cytoplasm]

14008. r_1302_7_complex_formation
   KLMA_80337_folding [endoplasmic reticulum membrane] => r 1302 7 complex [cytoplasm]

14009. Importing KLMA_80375 into m
   KLMA 80375 peptide [cytoplasm] => KLMA 80375 peptide [mitochondrion]

14010. export KLMA_80375 subunit from m
   KLMA 80375 subunit [mitochondrion] => KLMA 80375 subunit [cytoplasm]

14011. KLMA_80379 Signal peptidase
   H2O [cytoplasm] + KLMA 80379 translocate 3 [cytoplasm] => KLMA_80379 [endoplasmic reticulum] + KLMA_80379_sp [endoplasmic reticulum]

14012. KLMA_80379_ERNG_NG_OSTC_complex ER N-glycosylation
   Glucose(3)Mannose(9)GlucoseNAc(2)-PP-dolichol [endoplasmic reticulum] + KLMA_80379 [endoplasmic reticulum] => dolichyl phosphate[endoplasmic reticulum] + KLMA_80379_G3M9 [endoplasmic reticulum]

14013. KLMA_80379_export sp to cytosol
   KLMA_80379_sp [endoplasmic reticulum] => KLMA 80379 sp [cytoplasm]

14014. KLMA 80379 M9 ERADM sec Sbh1p Sss1p Ssh1p Cdc48p Ubx2p Ufd1p Npl4p complex
   8 Ubiquitin for Transfer [cytoplasm] + KLMA_80379_M9_misf_G5 [endoplasmic reticulum] => 8 Ubiquitin [cytoplasm] + KLMA 80379 M9 misf G6 [cytoplasm]

14015. KLMA 80379 M9 ERAD sec Dsk2p Rad23p Png1p Uba1p complex
   KLMA 80379 M9 misf G6 [cytoplasm] => 2 N-acetyl-alpha-D-glucosamine 1-phosphate [cytoplasm] + 7 D-mannose [endoplasmic reticulum] + KLMA 80379 misfolding [cytoplasm]

14016. KLMA 80379 M8 GNG G4 mature GLER COPI formation Arf1p Gea1p Gea2p Rer1p Erd2p Cop1p Sec26p Sec27p Sec21p Ret2p Sec28p Ret3p
   2 H2O [cytoplasm] + 2 GTP [cytoplasm] + KLMA 80379 M8 GNG G4 mature[Golgi] [Golgi] => 2 H+ [cytoplasm] + 2 phosphate [cytoplasm] + 2 GDP [cytoplasm] + KLMA 80379 M8 GNG G4 mature COPI G1 [cytoplasm]

14017. KLMA 80379 M8 GNG G4 mature GLER COPI uncoating and fission Rer1p Ret2p Cop1p Sec27p Sec21p Bet1p
   KLMA 80379 M8 GNG G4 mature COPI G1 [cytoplasm] => KLMA_80379_mature [endoplasmic reticulum]

14018. KLMA_80379_M8_GNG_G4_mature_GLER3_final demand
   KLMA_80379_mature [endoplasmic reticulum] => KLMA_80379_folding [endoplasmic reticulum membrane]

14019. r_0886_fwd_complex_formation
   KLMA_80379_folding [endoplasmic reticulum membrane] => r 0886 fwd complex [cytoplasm]

14020. r_0886_rvs_complex_formation
   KLMA_80379_folding [endoplasmic reticulum membrane] => r 0886 rvs complex [cytoplasm]

14021. r_0887_fwd_complex_formation
   KLMA_80379_folding [endoplasmic reticulum membrane] => r 0887 fwd complex [cytoplasm]

14022. r_0887_rvs_complex_formation
   KLMA_80379_folding [endoplasmic reticulum membrane] => r 0887 rvs complex [cytoplasm]

14023. KLMA_80389_Post_translation_PSTA_sec_BIP_NEFS_complex
   14 ATP [cytoplasm] + 14 H2O [cytoplasm] + KLMA 80389 translocate 3 [cytoplasm] => 14 H+ [cytoplasm] + 14 ADP [cytoplasm] + 14 phosphate [cytoplasm] + KLMA_80389 [endoplasmic reticulum]

14024. KLMA_80389_Survaliancecplx formation of misfoled protein_Yos9p_Hrd1p_Hrd3p
   8 Ubiquitin for Transfer [cytoplasm] + KLMA_80389_misf_G5 [endoplasmic reticulum] => 8 Ubiquitin [cytoplasm] + KLMA 80389 misf G6 [cytoplasm]

14025. KLMA 80389 mature LDSV Arf1p Sec3p Sec5p Sec6p Sec8p Sec10p Sec15p Exo70p Exo84p Sec4p Chc1p Clc1p
   H2O [cytoplasm] + GTP [cytoplasm] + KLMA 80389 mature[Golgi] [Golgi] => H+ [cytoplasm] + phosphate [cytoplasm] + GDP [cytoplasm] + KLMA_80389_folding [cell envelope]

14026. r_1321_5_fwd_complex_formation
   KLMA_80389_folding [cell envelope] => r 1321 5 fwd complex [cytoplasm]

14027. r_1321_5_rvs_complex_formation
   KLMA_80389_folding [cell envelope] => r 1321 5 rvs complex [cytoplasm]

14028. r_1323_5_fwd_complex_formation
   KLMA_80389_folding [cell envelope] => r 1323 5 fwd complex [cytoplasm]

14029. r_1323_5_rvs_complex_formation
   KLMA_80389_folding [cell envelope] => r 1323 5 rvs complex [cytoplasm]

14030. r_1324_5_fwd_complex_formation
   KLMA_80389_folding [cell envelope] => r 1324 5 fwd complex [cytoplasm]

14031. r_1324_5_rvs_complex_formation
   KLMA_80389_folding [cell envelope] => r 1324 5 rvs complex [cytoplasm]

14032. r_1326_5_fwd_complex_formation
   KLMA_80389_folding [cell envelope] => r 1326 5 fwd complex [cytoplasm]

14033. r_1326_5_rvs_complex_formation
   KLMA_80389_folding [cell envelope] => r 1326 5 rvs complex [cytoplasm]

14034. r_1331_5_fwd_complex_formation
   KLMA_80389_folding [cell envelope] => r 1331 5 fwd complex [cytoplasm]

14035. r_1331_5_rvs_complex_formation
   KLMA_80389_folding [cell envelope] => r 1331 5 rvs complex [cytoplasm]

14036. r_1334_5_fwd_complex_formation
   KLMA_80389_folding [cell envelope] => r 1334 5 fwd complex [cytoplasm]

14037. r_1334_5_rvs_complex_formation
   KLMA_80389_folding [cell envelope] => r 1334 5 rvs complex [cytoplasm]

14038. r_1335_5_fwd_complex_formation
   KLMA_80389_folding [cell envelope] => r 1335 5 fwd complex [cytoplasm]

14039. r_1335_5_rvs_complex_formation
   KLMA_80389_folding [cell envelope] => r 1335 5 rvs complex [cytoplasm]

14040. r_1336_5_fwd_complex_formation
   KLMA_80389_folding [cell envelope] => r 1336 5 fwd complex [cytoplasm]

14041. r_1336_5_rvs_complex_formation
   KLMA_80389_folding [cell envelope] => r 1336 5 rvs complex [cytoplasm]

14042. r_1337_5_fwd_complex_formation
   KLMA_80389_folding [cell envelope] => r 1337 5 fwd complex [cytoplasm]

14043. r_1337_5_rvs_complex_formation
   KLMA_80389_folding [cell envelope] => r 1337 5 rvs complex [cytoplasm]

14044. r_1338_5_fwd_complex_formation
   KLMA_80389_folding [cell envelope] => r 1338 5 fwd complex [cytoplasm]

14045. r_1338_5_rvs_complex_formation
   KLMA_80389_folding [cell envelope] => r 1338 5 rvs complex [cytoplasm]

14046. r_1339_5_fwd_complex_formation
   KLMA_80389_folding [cell envelope] => r 1339 5 fwd complex [cytoplasm]

14047. r_1339_5_rvs_complex_formation
   KLMA_80389_folding [cell envelope] => r 1339 5 rvs complex [cytoplasm]

14048. r_1343_5_fwd_complex_formation
   KLMA_80389_folding [cell envelope] => r 1343 5 fwd complex [cytoplasm]

14049. r_1343_5_rvs_complex_formation
   KLMA_80389_folding [cell envelope] => r 1343 5 rvs complex [cytoplasm]

14050. r_1344_5_fwd_complex_formation
   KLMA_80389_folding [cell envelope] => r 1344 5 fwd complex [cytoplasm]

14051. r_1344_5_rvs_complex_formation
   KLMA_80389_folding [cell envelope] => r 1344 5 rvs complex [cytoplasm]

14052. r_1350_5_fwd_complex_formation
   KLMA_80389_folding [cell envelope] => r 1350 5 fwd complex [cytoplasm]

14053. r_1350_5_rvs_complex_formation
   KLMA_80389_folding [cell envelope] => r 1350 5 rvs complex [cytoplasm]

14054. r_1355_5_fwd_complex_formation
   KLMA_80389_folding [cell envelope] => r 1355 5 fwd complex [cytoplasm]

14055. r_1355_5_rvs_complex_formation
   KLMA_80389_folding [cell envelope] => r 1355 5 rvs complex [cytoplasm]

14056. r_1380_5_fwd_complex_formation
   KLMA_80389_folding [cell envelope] => r 1380 5 fwd complex [cytoplasm]

14057. r_1380_5_rvs_complex_formation
   KLMA_80389_folding [cell envelope] => r 1380 5 rvs complex [cytoplasm]

14058. r_1381_5_fwd_complex_formation
   KLMA_80389_folding [cell envelope] => r 1381 5 fwd complex [cytoplasm]

14059. r_1381_5_rvs_complex_formation
   KLMA_80389_folding [cell envelope] => r 1381 5 rvs complex [cytoplasm]

14060. r_1382_6_fwd_complex_formation
   KLMA_80389_folding [cell envelope] => r 1382 6 fwd complex [cytoplasm]

14061. r_1382_6_rvs_complex_formation
   KLMA_80389_folding [cell envelope] => r 1382 6 rvs complex [cytoplasm]

14062. r_1383_1_fwd_complex_formation
   KLMA_80389_folding [cell envelope] => r 1383 1 fwd complex [cytoplasm]

14063. r_1383_1_rvs_complex_formation
   KLMA_80389_folding [cell envelope] => r 1383 1 rvs complex [cytoplasm]

14064. r_1390_5_fwd_complex_formation
   KLMA_80389_folding [cell envelope] => r 1390 5 fwd complex [cytoplasm]

14065. r_1390_5_rvs_complex_formation
   KLMA_80389_folding [cell envelope] => r 1390 5 rvs complex [cytoplasm]

14066. r_1392_5_fwd_complex_formation
   KLMA_80389_folding [cell envelope] => r 1392 5 fwd complex [cytoplasm]

14067. r_1392_5_rvs_complex_formation
   KLMA_80389_folding [cell envelope] => r 1392 5 rvs complex [cytoplasm]

14068. r_1395_5_fwd_complex_formation
   KLMA_80389_folding [cell envelope] => r 1395 5 fwd complex [cytoplasm]

14069. r_1395_5_rvs_complex_formation
   KLMA_80389_folding [cell envelope] => r 1395 5 rvs complex [cytoplasm]

14070. r_1398_5_fwd_complex_formation
   KLMA_80389_folding [cell envelope] => r 1398 5 fwd complex [cytoplasm]

14071. r_1398_5_rvs_complex_formation
   KLMA_80389_folding [cell envelope] => r 1398 5 rvs complex [cytoplasm]

14072. r_1426_5_fwd_complex_formation
   KLMA_80389_folding [cell envelope] => r 1426 5 fwd complex [cytoplasm]

14073. r_1426_5_rvs_complex_formation
   KLMA_80389_folding [cell envelope] => r 1426 5 rvs complex [cytoplasm]

14074. r_1434_5_fwd_complex_formation
   KLMA_80389_folding [cell envelope] => r 1434 5 fwd complex [cytoplasm]

14075. r_1434_5_rvs_complex_formation
   KLMA_80389_folding [cell envelope] => r 1434 5 rvs complex [cytoplasm]

14076. Importing KLMA_80395 into m
   KLMA 80395 peptide [cytoplasm] => KLMA 80395 peptide [mitochondrion]

14077. export KLMA_80395 subunit from m
   KLMA 80395 subunit [mitochondrion] => KLMA 80395 subunit [cytoplasm]

14078. Importing KLMA_80408 into mm
   KLMA 80408 peptide [cytoplasm] => KLMA_80408_peptide [mitochondrial membrane]

14079. export KLMA_80408 subunit from mm
   KLMA_80408_subunit [mitochondrial membrane] => KLMA 80408 subunit [cytoplasm]

14080. KLMA_80411_Post_translation_PSTA_sec_BIP_NEFS_complex
   14 ATP [cytoplasm] + 14 H2O [cytoplasm] + KLMA 80411 translocate 3 [cytoplasm] => 14 H+ [cytoplasm] + 14 ADP [cytoplasm] + 14 phosphate [cytoplasm] + KLMA_80411 [endoplasmic reticulum]

14081. KLMA_80411_Survaliancecplx formation of misfoled protein_Yos9p_Hrd1p_Hrd3p
   8 Ubiquitin for Transfer [cytoplasm] + KLMA_80411_misf_G5 [endoplasmic reticulum] => 8 Ubiquitin [cytoplasm] + KLMA 80411 misf G6 [cytoplasm]

14082. KLMA 80411 mature LDSV Arf1p Sec3p Sec5p Sec6p Sec8p Sec10p Sec15p Exo70p Exo84p Sec4p Chc1p Clc1p
   H2O [cytoplasm] + GTP [cytoplasm] + KLMA 80411 mature[Golgi] [Golgi] => H+ [cytoplasm] + phosphate [cytoplasm] + GDP [cytoplasm] + KLMA_80411_folding [cell envelope]

14083. r_1616_fwd_complex_formation
   KLMA_80411_folding [cell envelope] => r 1616 fwd complex [cytoplasm]

14084. r_1616_rvs_complex_formation
   KLMA_80411_folding [cell envelope] => r 1616 rvs complex [cytoplasm]

14085. KLMA_80415 Signal peptidase
   H2O [cytoplasm] + KLMA 80415 translocate 3 [cytoplasm] => KLMA_80415 [endoplasmic reticulum] + KLMA_80415_sp [endoplasmic reticulum]

14086. KLMA_80415_ERNG_NG_OSTC_complex ER N-glycosylation
   8 Glucose(3)Mannose(9)GlucoseNAc(2)-PP-dolichol [endoplasmic reticulum] + KLMA_80415 [endoplasmic reticulum] => 8 dolichyl phosphate[endoplasmic reticulum] + KLMA_80415_G3M9 [endoplasmic reticulum]

14087. KLMA_80415_export sp to cytosol
   KLMA_80415_sp [endoplasmic reticulum] => KLMA 80415 sp [cytoplasm]

14088. KLMA_80415_M9_Survaliancecplx formation of misfoled protein_Yos9p_Hrd1p_Hrd3p
   8 Ubiquitin for Transfer [cytoplasm] + KLMA_80415_M9_misf_G5 [endoplasmic reticulum] => 8 Ubiquitin [cytoplasm] + KLMA 80415 M9 misf G6 [cytoplasm]

14089. KLMA 80415 M9 ERAD sec Dsk2p Rad23p Png1p Uba1p complex
   KLMA 80415 M9 misf G6 [cytoplasm] => 16 N-acetyl-alpha-D-glucosamine 1-phosphate [cytoplasm] + 56 D-mannose [endoplasmic reticulum] + KLMA 80415 misfolding [cytoplasm]

14090. KLMA 80415 M8 GNG G4 mature LDSV Arf1p Sec3p Sec5p Sec6p Sec8p Sec10p Sec15p Exo70p Exo84p Sec4p Chc1p Clc1p
   H2O [cytoplasm] + GTP [cytoplasm] + KLMA 80415 M8 GNG G4 mature[Golgi] [Golgi] => H+ [cytoplasm] + phosphate [cytoplasm] + GDP [cytoplasm] + KLMA_80415_folding [cell envelope]

14091. r_1243_9_complex_formation
   KLMA_80415_folding [cell envelope] => r 1243 9 complex [cytoplasm]

14092. r_1256_10_complex_formation
   KLMA_80415_folding [cell envelope] => r 1256 10 complex [cytoplasm]

14093. r_1297_9_complex_formation
   KLMA_80415_folding [cell envelope] => r 1297 9 complex [cytoplasm]

14094. KLMA_80416_Post_translation_PSTA_sec_BIP_NEFS_complex
   13 ATP [cytoplasm] + 13 H2O [cytoplasm] + KLMA 80416 translocate 3 [cytoplasm] => 13 H+ [cytoplasm] + 13 ADP [cytoplasm] + 13 phosphate [cytoplasm] + KLMA_80416 [endoplasmic reticulum]

14095. KLMA_80416_Survaliancecplx formation of misfoled protein_Yos9p_Hrd1p_Hrd3p
   8 Ubiquitin for Transfer [cytoplasm] + KLMA_80416_misf_G5 [endoplasmic reticulum] => 8 Ubiquitin [cytoplasm] + KLMA 80416 misf G6 [cytoplasm]

14096. KLMA 80416 mature LDSV Arf1p Sec3p Sec5p Sec6p Sec8p Sec10p Sec15p Exo70p Exo84p Sec4p Chc1p Clc1p
   H2O [cytoplasm] + GTP [cytoplasm] + KLMA 80416 mature[Golgi] [Golgi] => H+ [cytoplasm] + phosphate [cytoplasm] + GDP [cytoplasm] + KLMA_80416_folding [cell envelope]

14097. r_1354_20_complex_formation
   KLMA_80416_folding [cell envelope] => r 1354 20 complex [cytoplasm]

14098. r_1356_18_complex_formation
   KLMA_80416_folding [cell envelope] => r 1356 18 complex [cytoplasm]

14099. r_1357_21_complex_formation
   KLMA_80416_folding [cell envelope] => r 1357 21 complex [cytoplasm]

14100. r_1361_20_complex_formation
   KLMA_80416_folding [cell envelope] => r 1361 20 complex [cytoplasm]

14101. r_1363_21_complex_formation
   KLMA_80416_folding [cell envelope] => r 1363 21 complex [cytoplasm]

14102. r_1364_19_complex_formation
   KLMA_80416_folding [cell envelope] => r 1364 19 complex [cytoplasm]

14103. r_1365_20_complex_formation
   KLMA_80416_folding [cell envelope] => r 1365 20 complex [cytoplasm]

14104. r_1367_21_complex_formation
   KLMA_80416_folding [cell envelope] => r 1367 21 complex [cytoplasm]

14105. r_1368_19_complex_formation
   KLMA_80416_folding [cell envelope] => r 1368 19 complex [cytoplasm]

14106. r_1369_20_complex_formation
   KLMA_80416_folding [cell envelope] => r 1369 20 complex [cytoplasm]

14107. r_1371_20_complex_formation
   KLMA_80416_folding [cell envelope] => r 1371 20 complex [cytoplasm]

14108. r_1373_20_complex_formation
   KLMA_80416_folding [cell envelope] => r 1373 20 complex [cytoplasm]

14109. r_1375_20_complex_formation
   KLMA_80416_folding [cell envelope] => r 1375 20 complex [cytoplasm]

14110. r_1376_19_complex_formation
   KLMA_80416_folding [cell envelope] => r 1376 19 complex [cytoplasm]

14111. r_1377_21_complex_formation
   KLMA_80416_folding [cell envelope] => r 1377 21 complex [cytoplasm]

14112. r_1378_21_complex_formation
   KLMA_80416_folding [cell envelope] => r 1378 21 complex [cytoplasm]

14113. r_1379_20_complex_formation
   KLMA_80416_folding [cell envelope] => r 1379 20 complex [cytoplasm]

14114. r_1451_10_fwd_complex_formation
   KLMA_80416_folding [cell envelope] => r 1451 10 fwd complex [cytoplasm]

14115. r_1451_10_rvs_complex_formation
   KLMA_80416_folding [cell envelope] => r 1451 10 rvs complex [cytoplasm]

14116. r_1452_14_fwd_complex_formation
   KLMA_80416_folding [cell envelope] => r 1452 14 fwd complex [cytoplasm]

14117. r_1452_14_rvs_complex_formation
   KLMA_80416_folding [cell envelope] => r 1452 14 rvs complex [cytoplasm]

14118. r_1454_5_fwd_complex_formation
   KLMA_80416_folding [cell envelope] => r 1454 5 fwd complex [cytoplasm]

14119. r_1454_5_rvs_complex_formation
   KLMA_80416_folding [cell envelope] => r 1454 5 rvs complex [cytoplasm]

14120. r_1456_5_fwd_complex_formation
   KLMA_80416_folding [cell envelope] => r 1456 5 fwd complex [cytoplasm]

14121. r_1456_5_rvs_complex_formation
   KLMA_80416_folding [cell envelope] => r 1456 5 rvs complex [cytoplasm]

14122. r_1458_16_fwd_complex_formation
   KLMA_80416_folding [cell envelope] => r 1458 16 fwd complex [cytoplasm]

14123. r_1458_16_rvs_complex_formation
   KLMA_80416_folding [cell envelope] => r 1458 16 rvs complex [cytoplasm]

14124. r_1459_17_fwd_complex_formation
   KLMA_80416_folding [cell envelope] => r 1459 17 fwd complex [cytoplasm]

14125. r_1459_17_rvs_complex_formation
   KLMA_80416_folding [cell envelope] => r 1459 17 rvs complex [cytoplasm]

14126. r_1462_8_fwd_complex_formation
   KLMA_80416_folding [cell envelope] => r 1462 8 fwd complex [cytoplasm]

14127. r_1462_8_rvs_complex_formation
   KLMA_80416_folding [cell envelope] => r 1462 8 rvs complex [cytoplasm]

14128. r_1463_8_fwd_complex_formation
   KLMA_80416_folding [cell envelope] => r 1463 8 fwd complex [cytoplasm]

14129. r_1463_8_rvs_complex_formation
   KLMA_80416_folding [cell envelope] => r 1463 8 rvs complex [cytoplasm]

14130. r_1470_8_fwd_complex_formation
   KLMA_80416_folding [cell envelope] => r 1470 8 fwd complex [cytoplasm]

14131. r_1470_8_rvs_complex_formation
   KLMA_80416_folding [cell envelope] => r 1470 8 rvs complex [cytoplasm]

14132. r_1471_17_fwd_complex_formation
   KLMA_80416_folding [cell envelope] => r 1471 17 fwd complex [cytoplasm]

14133. r_1471_17_rvs_complex_formation
   KLMA_80416_folding [cell envelope] => r 1471 17 rvs complex [cytoplasm]

14134. r_1472_17_fwd_complex_formation
   KLMA_80416_folding [cell envelope] => r 1472 17 fwd complex [cytoplasm]

14135. r_1472_17_rvs_complex_formation
   KLMA_80416_folding [cell envelope] => r 1472 17 rvs complex [cytoplasm]

14136. r_1473_16_fwd_complex_formation
   KLMA_80416_folding [cell envelope] => r 1473 16 fwd complex [cytoplasm]

14137. r_1473_16_rvs_complex_formation
   KLMA_80416_folding [cell envelope] => r 1473 16 rvs complex [cytoplasm]

14138. r_1474_16_fwd_complex_formation
   KLMA_80416_folding [cell envelope] => r 1474 16 fwd complex [cytoplasm]

14139. r_1474_16_rvs_complex_formation
   KLMA_80416_folding [cell envelope] => r 1474 16 rvs complex [cytoplasm]

14140. r_1501_3_fwd_complex_formation
   KLMA_80416_folding [cell envelope] => r 1501 3 fwd complex [cytoplasm]

14141. r_1501_3_rvs_complex_formation
   KLMA_80416_folding [cell envelope] => r 1501 3 rvs complex [cytoplasm]

14142. r_1662_complex_formation
   KLMA_80416_folding [cell envelope] => r 1662 complex [cytoplasm]

14143. KLMA_80427_Post_translation_PSTA_sec_BIP_NEFS_complex
   13 ATP [cytoplasm] + 13 H2O [cytoplasm] + KLMA 80427 translocate 3 [cytoplasm] => 13 H+ [cytoplasm] + 13 ADP [cytoplasm] + 13 phosphate [cytoplasm] + KLMA_80427 [endoplasmic reticulum]

14144. KLMA_80427_Survaliancecplx formation of misfoled protein_Yos9p_Hrd1p_Hrd3p
   8 Ubiquitin for Transfer [cytoplasm] + KLMA_80427_misf_G5 [endoplasmic reticulum] => 8 Ubiquitin [cytoplasm] + KLMA 80427 misf G6 [cytoplasm]

14145. KLMA 80427 mature LDSV Arf1p Sec3p Sec5p Sec6p Sec8p Sec10p Sec15p Exo70p Exo84p Sec4p Chc1p Clc1p
   H2O [cytoplasm] + GTP [cytoplasm] + KLMA 80427 mature[Golgi] [Golgi] => H+ [cytoplasm] + phosphate [cytoplasm] + GDP [cytoplasm] + KLMA_80427_folding [cell envelope]

14146. r_1320_5_complex_formation
   KLMA_80427_folding [cell envelope] => r 1320 5 complex [cytoplasm]

14147. r_1329_5_complex_formation
   KLMA_80427_folding [cell envelope] => r 1329 5 complex [cytoplasm]

14148. r_1351_5_complex_formation
   KLMA_80427_folding [cell envelope] => r 1351 5 complex [cytoplasm]

14149. r_1386_5_complex_formation
   KLMA_80427_folding [cell envelope] => r 1386 5 complex [cytoplasm]

14150. r_1387_5_complex_formation
   KLMA_80427_folding [cell envelope] => r 1387 5 complex [cytoplasm]

14151. KLMA_90002 Signal peptidase
   H2O [cytoplasm] + KLMA 90002 translocate 3 [cytoplasm] => KLMA_90002 [endoplasmic reticulum] + KLMA_90002_sp [endoplasmic reticulum]

14152. KLMA_90002_OG_EROG_Pmt2p_Pmt5p_Pmt1p_Pmt6p_Pmt4p_Pmt3p_complex ER O-glycosylation
   dolichyl D-mannosyl phosphate [endoplasmic reticulum] + KLMA_90002 [endoplasmic reticulum] => dolichyl phosphate[endoplasmic reticulum] + KLMA_90002_OG_M1 [endoplasmic reticulum]

14153. KLMA_90002_export sp to cytosol
   KLMA_90002_sp [endoplasmic reticulum] => KLMA 90002 sp [cytoplasm]

14154. KLMA_90002_OG_M1_Survaliancecplx formation of misfoled protein_Yos9p_Hrd1p_Hrd3p
   8 Ubiquitin for Transfer [cytoplasm] + KLMA_90002_OG_M1_misf_G5 [endoplasmic reticulum] => 8 Ubiquitin [cytoplasm] + KLMA 90002 OG M1 misf G6 [cytoplasm]

14155. KLMA 90002 OG M1 ERAD sec Dsk2p Rad23p Png1p Uba1p complex
   KLMA 90002 OG M1 misf G6 [cytoplasm] => D-mannose [endoplasmic reticulum] + KLMA 90002 misfolding [cytoplasm]

14156. KLMA 90002 OG M1 GOG G2 mature LDSV Arf1p Sec3p Sec5p Sec6p Sec8p Sec10p Sec15p Exo70p Exo84p Sec4p Chc1p Clc1p
   H2O [cytoplasm] + GTP [cytoplasm] + KLMA 90002 OG M1 GOG G2 mature[Golgi] [Golgi] => H+ [cytoplasm] + phosphate [cytoplasm] + GDP [cytoplasm] + KLMA_90002_folding [cell envelope]

14157. r_0175_2_complex_formation
   KLMA_90002_folding [cell envelope] => r 0175 2 complex [cytoplasm]

14158. KLMA_90003 Signal peptidase
   H2O [cytoplasm] + KLMA 90003 translocate 3 [cytoplasm] => KLMA_90003 [endoplasmic reticulum] + KLMA_90003_sp [endoplasmic reticulum]

14159. KLMA_90003_OG_EROG_Pmt2p_Pmt5p_Pmt1p_Pmt6p_Pmt4p_Pmt3p_complex ER O-glycosylation
   dolichyl D-mannosyl phosphate [endoplasmic reticulum] + KLMA_90003 [endoplasmic reticulum] => dolichyl phosphate[endoplasmic reticulum] + KLMA_90003_OG_M1 [endoplasmic reticulum]

14160. KLMA_90003_OG_M1_ERNG_NG_OSTC_complex ER N-glycosylation
   Glucose(3)Mannose(9)GlucoseNAc(2)-PP-dolichol [endoplasmic reticulum] + KLMA_90003_OG_M1 [endoplasmic reticulum] => dolichyl phosphate[endoplasmic reticulum] + KLMA_90003_OG_M1_G3M9 [endoplasmic reticulum]

14161. KLMA_90003_export sp to cytosol
   KLMA_90003_sp [endoplasmic reticulum] => KLMA 90003 sp [cytoplasm]

14162. KLMA_90003_OG_M1_M9_Survaliancecplx formation of misfoled protein_Yos9p_Hrd1p_Hrd3p
   8 Ubiquitin for Transfer [cytoplasm] + KLMA_90003_OG_M1_M9_misf_G5 [endoplasmic reticulum] => 8 Ubiquitin [cytoplasm] + KLMA 90003 OG M1 M9 misf G6 [cytoplasm]

14163. KLMA 90003 OG M1 M9 ERAD sec Dsk2p Rad23p Png1p Uba1p complex
   KLMA 90003 OG M1 M9 misf G6 [cytoplasm] => 2 N-acetyl-alpha-D-glucosamine 1-phosphate [cytoplasm] + 8 D-mannose [endoplasmic reticulum] + KLMA 90003 misfolding [cytoplasm]

Subsystem: Transport